One subsystem of AGORA2 Enterococcus faecalis 7330257 1, a genome-scale metabolic model of Enterococcus faecalis 7330257 1, version 2.01: 4 reactions and 2 genes.

- L-Glutamate 5-semialdehyde → 1-Pyrroline-5-carboxylate + H2O + H+ in the cytosol. L-Glutamate 5-Semialdehyde Dehydratase (Spontaneous), no gene assigned.
- Carbamoyl phosphate + Ornithine ⇌ L-citrulline + H+ + phosphate in the cytosol. ornithine carbamoyltransferase (EC 2.1.3.3), encoded by 1151201.3.1198_21.peg or 1151201.3.2694_21.peg.
- H+ + Ornithine → CO2 + Putrescine in the cytosol. Ornithine Decarboxylase (EC 4.1.1.17), no gene assigned.
- S-Adenosylmethioninamine + Putrescine → 5-Methylthioadenosine + H+ + Spermidine in the cytosol. Spermidine Synthase (EC 2.5.1.16), no gene assigned.

Genes: 1151201.3.1198_21.peg, 1151201.3.2694_21.peg

Subsystem: Urea cycle